AGORA2 Escherichia coli W26: Terpenoid backbone biosynthesis
Organism: Escherichia coli W26
16 reactions and 9 genes.

1. 1-deoxy-D-xylulose 5-phosphate synthase, EC 4.1.3.37
   Glyceraldehyde 3-phosphate + H+ + Pyruvate -> CO2 + 1-deoxy-D-xylulose 5-phosphate  (cytosol)
   Genes: 1090926.6.3091.peg
   MetaNetX MNXR55306

2. 1-deoxy-D-xylulose reductoisomerase, reversible, EC 1.1.1.267
   1-deoxy-D-xylulose 5-phosphate + H+ + NADPH <-> 2-C-methyl-D-erythritol 4-phosphate + NADP+  (cytosol)
   Genes: ECW26_RS20860
   MetaNetX MNXR1818

3. 2-C-methyl-D-erythritol 4-phosphate cytidylyltransferase, EC 2.7.7.60
   2-C-methyl-D-erythritol 4-phosphate + CTP + H+ -> 4-(cytidine 5-diphospho)-2-C-methyl-D-erythritol + Diphosphate  (cytosol)
   Genes: ECW26_RS12835
   MetaNetX MNXR69431

4. 4-(cytidine 5-diphospho)-2-C-methyl-D-erythritol kinase, EC 2.7.1.148
   4-(cytidine 5-diphospho)-2-C-methyl-D-erythritol + ATP -> 2-phospho-4-(cytidine 5-diphospho)-2-C-methyl-D-erythritol + ADP + H+  (cytosol)
   Genes: ECW26_RS04350
   MetaNetX MNXR1102

5. 2-C-methyl-D-erythritol 2,4-cyclodiphosphate synthase, EC 4.6.1.12
   2-phospho-4-(cytidine 5-diphospho)-2-C-methyl-D-erythritol -> 2-C-methyl-D-erythritol 2,4-cyclodiphosphate + CMP  (cytosol)
   Genes: ECW26_RS12830
   MetaNetX MNXR3474

6. 2C-methyl-D-erythritol 2,4 cyclodiphosphate dehydratase, EC 1.17.7.1
   2-C-methyl-D-erythritol 2,4-cyclodiphosphate + NADH -> 1-hydroxy-2-methyl-2-(E)-butenyl 4-diphosphate + H2O + NAD+  (cytosol)
   Genes: ECW26_RS11920
   MetaNetX MNXR55700

7. 1-hydroxy-2-methyl-2-(E)-butenyl 4-diphosphate reductase (dmpp), EC 1.17.1.2
   1-hydroxy-2-methyl-2-(E)-butenyl 4-diphosphate + H+ + NADH -> Dimethylallyl diphosphate + H2O + NAD+  (cytosol)
   Genes: ECW26_RS20215
   MetaNetX MNXR68731

8. 4-hydroxy-3-methylbut-2-enyl diphosphate reductase (NADP), reversible, EC 1.17.1.2
   1-hydroxy-2-methyl-2-(E)-butenyl 4-diphosphate + H+ + NADPH <-> Dimethylallyl diphosphate + H2O + NADP+  (cytosol)
   Genes: ECW26_RS20215
   MetaNetX MNXR71767

9. 1-hydroxy-2-methyl-2-(E)-butenyl 4-diphosphate reductase (ipdp), EC 1.17.1.2
   1-hydroxy-2-methyl-2-(E)-butenyl 4-diphosphate + H+ + NADH -> H2O + Isopentenyl diphosphate + NAD+  (cytosol)
   Genes: ECW26_RS20215
   MetaNetX MNXR55660

10. geranylgeranyltranstransferase, EC 2.5.1.81
   2-trans,6-trans,10-trans-geranylgeranyl diphosphate(3-) + Isopentenyl diphosphate -> all-trans-Pentaprenyl diphosphate + Diphosphate  (cytosol)
   Genes: ECW26_RS14880
   MetaNetX MNXR71442

11. trans-pentaprenyltranstransferase, EC 2.5.1.90
   Isopentenyl diphosphate + all-trans-Pentaprenyl diphosphate -> all-trans-Hexaprenyl diphosphate + Diphosphate  (cytosol)
   Genes: ECW26_RS14880
   MetaNetX MNXR74519

12. trans-hexaprenyltranstransferase, EC 2.5.1.30
   all-trans-Hexaprenyl diphosphate + Isopentenyl diphosphate -> all-trans-Heptaprenyl diphosphate + Diphosphate  (cytosol)
   Genes: ECW26_RS14880
   MetaNetX MNXR69238

13. all-trans-Heptaprenyltransferase, EC 2.5.1.90
   all-trans-Heptaprenyl diphosphate + Isopentenyl diphosphate -> all-trans-Octaprenyl diphosphate + Diphosphate  (cytosol)
   Genes: ECW26_RS14880
   MetaNetX MNXR74518

14. prenyl transferase, EC 2.5.1.30
   Farnesyl diphosphate + 4 Isopentenyl diphosphate -> all-trans-Heptaprenyl diphosphate + 4 Diphosphate  (cytosol)

15. isopentenyl-diphosphateNAD(P)+ oxidoreductase, EC 1.17.1.2
   1-hydroxy-2-methyl-2-(E)-butenyl 4-diphosphate + H+ + NADPH -> H2O + Isopentenyl diphosphate + NADP+  (cytosol)
   Genes: ECW26_RS20215
   MetaNetX MNXR57060

16. solanesyl-diphosphate:4-hydroxybenzoate nonaprenyltransferase
   4-hydroxybenzoate + all-trans-Nonaprenyl diphosphate; solanesyl diphosphate <-> Nonaprenyl-4-hydroxybenzoate + Diphosphate  (cytosol)
   Genes: ECW26_RS18610